Purine catabolism in Staphylococcus epidermidis ATCC 12228
Subsystem of AGORA 1.03 Staphylococcus epidermidis ATCC 12228, a genome-scale metabolic model of Staphylococcus epidermidis ATCC 12228. It holds 8 reactions and 6 genes.

reaction | equation | compartment | EC | gene rule | PMID
5aizc decarboxylase | 5-amino-1-(5-phospho-D-ribosyl)imidazole-4-carboxylate + H+ -> 5-amino-1-(5-phospho-D-ribosyl)imidazole + CO2 | cytosol | - | (g.165.peg.2102 and g.165.peg.2285) or g.165.peg.2102 or g.165.peg.2285 | -
adenosine hydrolase | Adenosine + H2O -> Adenine + D-ribose | cytosol | 3.2.2.1, 3.2.2.7, 3.2.2.8 | g.165.peg.439 | -
Purine-Nucleoside Phosphorylase (Deoxyadenosine) | 2-deoxyadenosine + phosphate <-> 2-Deoxy-D-ribose 1-phosphate + Adenine | cytosol | 2.4.2.1 | g.165.peg.99 | -
Purine-Nucleoside Phosphorylase (Deoxyguanosine) | Deoxyguanosine + phosphate <-> 2-Deoxy-D-ribose 1-phosphate + Guanine | cytosol | 2.4.2.1, 2.4.2.4 | g.165.peg.99 | -
Purine-Nucleoside Phosphorylase (Deoxyinosine) | Deoxyinosine + phosphate <-> 2-Deoxy-D-ribose 1-phosphate + Hypoxanthine | cytosol | 2.4.2.1, 2.4.2.4 | g.165.peg.99 | -
Purine-Nucleoside Phosphorylase (Inosine) | Inosine + phosphate <-> Hypoxanthine + alpha-D-Ribose 1-phosphate | cytosol | 2.4.2.1, 2.4.2.15 | g.165.peg.99 | -
Purine-Nucleoside Phosphorylase (Guanosine) | Guanosine + phosphate <-> Guanine + alpha-D-Ribose 1-phosphate | cytosol | 2.4.2.1, 2.4.2.15 | g.165.peg.99 | -
xanthine phosphoribosyltransferase | 5-Phospho-alpha-D-ribose 1-diphosphate + Xanthine -> Diphosphate + Xanthosine 5-phosphate | cytosol | 2.4.2.22, 2.4.2.8 | g.165.peg.1930 or g.165.peg.1790 | -